One subsystem of BV (cumbof/muODE), a genome-scale metabolic model of an organism or community that the file does not name: 3 reactions and 1 gene.

1. vanillin:NAD oxidoreductase, EC 1.2.1.67
   H2O + NAD + Vanillin → 2 H+ + NADH + Vanillate  (cytosol)
   Genes: CP000139_1_1821

2. G6PDH1, EC 1.2.1.67
   NAD + D-glucose-6-phosphate → H+ + NADH + 6-phospho-D-glucono-1-5-lactone  (cytosol)
   Genes: CP000139_1_1821

3. Vanillin: NAD oxidoreductase (34dhbald), EC 1.2.1.67
   H2O + NAD + Protocatechualdehyde ⇌ H+ + NADH + Protocatechuate  (cytosol)
   Genes: CP000139_1_1821

Subsystem: vanillin and vanillate degradation I